One subsystem of AGORA2 Salmonella enterica subsp enterica serovar Agona str 70 E 05, a genome-scale metabolic model of Salmonella enterica subsp enterica serovar Agona str 70 E 05, version 2.01: 36 reactions and 30 genes.

- ATP + Cobinamide + H+ ⇌ Adenosyl cobinamide + triphosphate(5-) in the cytosol. Cobinamide adenyltransferase (EC 2.5.1.17), encoded by SA70_RS11955. MetaNetX MNXR81868.
- Adenosyl cobinamide + ATP → Adenosyl cobinamide phosphate + ADP + H+ in the cytosol. Adenosyl cobinamide kinase (EC 2.7.1.156), encoded by SA70_RS16165 or (SA70_RS05155 or WP_000951827.1). MetaNetX MNXR81559.
- Adenosyl cobinamide phosphate + GTP + H+ → Adenosine-GDP-cobinamide + Diphosphate in the cytosol. Adenosyl cobinamide phosphate guanyltransferase (EC 2.7.1.156), encoded by 1265672.3.3337_35.peg. MetaNetX MNXR356.
- Adenosine-GDP-cobinamide + N1-(alpha-D-ribosyl)-5,6-dimethylbenzimidazole → Adenosylcobalamin + GMP + H+ in the cytosol. Adenosylcobalamin 5-phosphate synthase (EC 3.1.3.73), encoded by 1265672.3.3336_37.peg. MetaNetX MNXR81563.
- Adenosyl cobinamide + GTP → Adenosyl cobinamide phosphate + GDP + H+ in the cytosol. Adenosyl cobinamide kinase (GTP) (EC 2.7.1.156), encoded by SA70_RS16165 or (WP_000951827.1 or SA70_RS05155). MetaNetX MNXR85460.
- 2 Cob(I)alamin + H+ + NAD+ ⇌ 2 Cob(II)alamin + NADH in the cytosol. NADH cobIIalamin oxidoreductase (EC 1.16.1.4), encoded by SA70_RS16340. MetaNetX MNXR84736.
- S-Adenosyl-L-methionine + cobalt-precorrin 3 → S-Adenosyl-L-homocysteine + cobalt-precorrin 4 in the cytosol. precorrin-3B C17-methyltransferase (EC 2.1.1.131), encoded by 1265672.3.3346_9.peg or 1265672.3.3347_9.peg. MetaNetX MNXR68567.
- S-Adenosyl-L-methionine + Precorrin 1 ⇌ S-Adenosyl-L-homocysteine + dihydrosirohydrochlorin in the cytosol. S adenosyl L methionine precorrin 1 C methyltransferase, encoded by SA70_RS15440. MetaNetX MNXR6043.
- S-Adenosyl-L-methionine + Uroporphyrinogen III ⇌ S-Adenosyl-L-homocysteine + H+ + Precorrin 1 in the cytosol. S adenosyl L methionine uroporphyrinogen III C methyltransferase, encoded by SA70_RS15440. MetaNetX MNXR5475.
- S-Adenosyl-L-methionine + dihydrosirohydrochlorin → S-Adenosyl-L-homocysteine + H+ + Precorrin 3 A in the cytosol. precorrin-2 C20-methyltransferase (EC 2.1.1.130), encoded by 1265672.3.3343.peg. MetaNetX MNXR4115.
- dihydrosirohydrochlorin + NAD+ → H+ + NADH + sirohydrochlorin in the cytosol. sirohydrochlorin dehydrogenase (NAD) (EC 1.3.1.76, 2.1.1.107), encoded by 1265672.3.3181_1.peg or 1265672.3.3181_1.peg. MetaNetX MNXR69898.
- Co2+ + sirohydrochlorin → cobalt-precorrin 2 + H+ in the cytosol. sirohydrochlorin cobaltochelatase, irreversible (EC 4.99.1.3), encoded by 1265672.3.3344_3.peg. MetaNetX MNXR85382.
- Fe2+ + sirohydrochlorin → 3 H+ + Siroheme in the cytosol. sirohydrochlorin ferrochelatase (EC 2.1.1.107, 1.3.1.76, 4.99.1.4), encoded by SA70_RS15440 or SA70_RS16200. MetaNetX MNXR69900.
- S-Adenosyl-L-methionine + cobalt-precorrin 4 → S-Adenosyl-L-homocysteine + cobalt-precorrin 5 + H+ in the cytosol. precorrin-4 C11-methyltransferase (EC 2.1.1.133), no gene assigned. MetaNetX MNXR68568.
- S-Adenosyl-L-methionine + cobalt-precorrin 5 + H2O → Acetaldehyde + S-Adenosyl-L-homocysteine + cobalt-precorrin 6 + H+ in the cytosol. precorrin-5 C1-methyltransferase (EC 2.1.1.-), no gene assigned. MetaNetX MNXR68569.
- cobalt-precorrin 6 + H+ + NADPH → cobalt-dihydro-precorrin 6 + NADP+ in the cytosol. precorrin-6A reductase (EC 1.3.1.54), encoded by 1265672.3.3345_15.peg. MetaNetX MNXR82030.
- 2 S-Adenosyl-L-methionine + cobalt-dihydro-precorrin 6 → 2 S-Adenosyl-L-homocysteine + CO2 + cobalt-precorrin 8 + H+ in the cytosol. precorrin-6Y C5,15-methyltransferase (decarboxylating) (EC 2.1.1.132), encoded by 1265672.3.3350.peg. MetaNetX MNXR71639.
- cobalt-precorrin 8 ⇌ Cobyrinate in the cytosol. precorrin-8X methylmutase (EC 5.4.1.2), encoded by 1265672.3.3352_24.peg. MetaNetX MNXR82041.
- 2 ATP + Cobyrinate + 2 L-glutamine + H2O → 2 ADP + Cob(II)yrinate a,c diamide + 2 L-glutamate + H+ + Diphosphate in the cytosol. Cob(II)yrinate a,c-diamide synthase (glutamine-hydrolysing) (EC 6.3.1.-), encoded by 1265672.3.3354_27.peg. MetaNetX MNXR82083.
- 2 Cob(II)yrinate a,c diamide + NADH → 2 Cob(I)yrinate a,c diamide + H+ + NAD+ in the cytosol. cob(II)yrinic acid a,c-diamide reductase (EC 1.16.8.1), no gene assigned. MetaNetX MNXR71302.
- ATP + Cob(I)yrinate a,c diamide + H+ → Adenosyl cobyrinate diamide + triphosphate(5-) in the cytosol. cob(I)yrinic acid a,c-diamide adenosyltransferase (EC 2.5.1.17), encoded by 1265672.3.2460_31.peg or 1265672.3.3369_31.peg. MetaNetX MNXR82082.
- Adenosyl cobyrinate diamide + 4 ATP + 4 L-glutamine + 4 H2O → adenosyl-cobyric acid + 4 ADP + 4 L-glutamate + 4 H+ + 4 phosphate in the cytosol. adenosylcobyric acid synthase (glutamine-hydrolysing) (EC 6.3.5.10), encoded by 1265672.3.3338.peg. MetaNetX MNXR81554.
- adenosyl-cobyric acid + 1-Aminopropan-2-ol + ATP → Adenosyl cobinamide + ADP + H+ + phosphate in the cytosol. adenosylcobinamide-phosphate synthase (EC 6.3.1.10), encoded by 1265672.3.3073.peg. MetaNetX MNXR81553.
- adenosyl-cobyric acid + D-1-Aminopropan-2-ol O-phosphate + ATP → Adenosyl cobinamide phosphate + ADP + H+ + phosphate in the cytosol. adenosylcobinamide-phosphate synthase (EC 6.3.1.10), encoded by 1265672.3.3353.peg. MetaNetX MNXR469.
- S-Adenosyl-L-methionine + Cobalt-precorrin-5b → S-Adenosyl-L-homocysteine + cobalt-precorrin 6 in the cytosol. Precorrin-5 C1-methyltransferase, step 2, encoded by 1265672.3.3351_13.peg. MetaNetX MNXR71638.
- 2 S-Adenosyl-L-methionine + Coproporphyrinogen III → 2 CO2 + 2 5-Deoxyadenosine + 2 L-methionine + Protoporphyrinogen IX in the cytosol. Oxygen Independent coproporphyrinogen-III oxidase (EC 1.3.99.22), encoded by SA70_RS17375. MetaNetX MNXR1273.
- 3 Fumarate + Protoporphyrinogen IX → Protoporphyrin + 3 Succinate in the cytosol. protoporphyrinogen oxidase (anaerobic) (EC 1.3.3.4), encoded by SA70_RS23130. MetaNetX MNXR69778.
- ATP + L-threonine → ADP + H+ + L-Threonine O-3-phosphate in the cytosol. L threonine kinase (EC 2.7.1.177), no gene assigned. MetaNetX MNXR27465.
- H+ + L-Threonine O-3-phosphate → D-1-Aminopropan-2-ol O-phosphate + CO2 in the cytosol. threonine-phosphate decarboxylase (EC 4.1.1.81), encoded by 1265672.3.543.peg. MetaNetX MNXR5061.
- S-Adenosyl-L-methionine + Precorrin 3B → S-Adenosyl-L-homocysteine + 3 H+ + Precorrin 4 in the cytosol. precorrin-3B C17-methyltransferase (EC 2.1.1.131), encoded by 1265672.3.3346_9.peg or 1265672.3.3347_9.peg. MetaNetX MNXR4114.
- S-Adenosyl-L-methionine + Precorrin 4 → S-Adenosyl-L-homocysteine + H+ + Precorrin 5 in the cytosol. precorrin-4 C11-methyltransferase (EC 2.1.1.133), encoded by 1265672.3.3348.peg. MetaNetX MNXR4113.
- H+ + NADPH + Precorrin 6A → NADP+ + Precorrin 6B in the cytosol. precorrin-6A reductase (EC 1.3.1.54), encoded by 1265672.3.3345_15.peg. MetaNetX MNXR83575.
- 2 S-Adenosyl-L-methionine + Precorrin 6B → 2 S-Adenosyl-L-homocysteine + CO2 + 2 H+ + Precorrin 8 in the cytosol. precorrin-6Y C5,15-methyltransferase (decarboxylating) (EC 2.1.1.132), encoded by 1265672.3.3349_17.peg. MetaNetX MNXR82040.
- H+ + Precorrin 8 → Hydrogenobyrinate in the cytosol. precorrin-8X methylmutase (EC 5.4.1.2), encoded by 1265672.3.3352_24.peg. MetaNetX MNXR83577.
- 2 ATP + 2 L-glutamine + H2O + Hydrogenobyrinate → 2 ADP + 2 L-glutamate + H+ + Hydrogenobyrinate a,c diamide + Diphosphate in the cytosol. Hydrogenobyrinate  <=> Hydrogenobyrinate a,c diamide (EC 6.3.5.9, 6.3.5.11), encoded by 1265672.3.3354_27.peg. MetaNetX MNXR69835.
- N1-(5-Phospho-alpha-D-ribosyl)-5,6-dimethylbenzimidazole + H2O → phosphate + N1-(alpha-D-ribosyl)-5,6-dimethylbenzimidazole in the cytosol. alpha-ribazole 5-phosphate phosphatase (EC 3.1.3.-), encoded by SA70_RS02710. MetaNetX MNXR4671.

Subsystem: Vitamin B12 metabolism